Aminoacyl-tRNA biosynthesis in Prevotella sp. CAG:1092 (metagenomic species pangenome msp_0598)
Subsystem of Gut microbiome atlas model msp_0598, a genome-scale metabolic model of Prevotella sp. CAG:1092 (metagenomic species pangenome msp_0598). It holds 18 reactions.
The model file names no subsystems; reactions are grouped by the subsystem or pathway that their identifiers have in BiGG, VMH, KEGG or MetaCyc, so a group may be only a fragment of its pathway.

1. L-Tyrosine:tRNA(Tyr) ligase (AMP-forming), EC 6.1.1.1
   ATP + H+ + L-Tyrosine + tRNA(Tyr) → PPi + AMP + L-Tyrosyl-tRNA(Tyr)  (cytosol)

2. L-Alanine:tRNA(Ala) ligase (AMP-forming), EC 6.1.1.7
   ATP + L-Alanine + H+ + tRNA(Ala) → PPi + AMP + L-Alanyl-tRNA  (cytosol)

3. L-Arginine:tRNA(Arg) ligase (AMP-forming), EC 6.1.1.19
   ATP + L-Arginine + H+ + tRNA(Arg) → PPi + AMP + L-Arginyl-tRNA  (cytosol)

4. L-Asparagine:tRNA(Asn) ligase (AMP-forming), EC 6.1.1.22
   ATP + H+ + L-Asparagine + tRNA(Asn) → PPi + AMP + Asn-tRNA(Asn)  (cytosol)

5. L-Cysteine:tRNA(Cys) ligase (AMP-forming), EC 6.1.1.16
   ATP + H+ + L-Cysteine + tRNA(Cys) → PPi + AMP + L-Cysteinyl-tRNA(Cys)  (cytosol)

6. L-Glutamine:tRNA(Gln) ligase (AMP-forming), EC 6.1.1.18
   ATP + L-Glutamine + H+ + tRNA(Gln) → PPi + AMP + Gln-tRNA(Gln)  (cytosol)

7. Glycine:tRNA(Gly) ligase (AMP-forming), EC 6.1.1.14
   ATP + Glycine + H+ + tRNA(Gly) → PPi + AMP + Glycyl-tRNA(Gly)  (cytosol)

8. L-Histidine:tRNA(His) ligase (AMP-forming), EC 6.1.1.21
   ATP + H+ + L-Histidine + tRNA(His) → PPi + AMP + L-Histidyl-tRNA(His)  (cytosol)

9. L-Isoleucine:tRNA(Ile) ligase (AMP-forming), EC 6.1.1.5
   ATP + H+ + L-Isoleucine + tRNA(Ile) → PPi + AMP + L-Isoleucyl-tRNA(Ile)  (cytosol)

10. L-Leucine:tRNA(Leu) ligase (AMP-forming), EC 6.1.1.4
   ATP + H+ + L-Leucine + tRNA(Leu) → PPi + AMP + L-Leucyl-tRNA  (cytosol)

11. L-Methionine:tRNAMet ligase (AMP-forming), EC 6.1.1.10
   ATP + L-Methionine + H+ + tRNA(Met) → PPi + AMP + L-Methionyl-tRNA  (cytosol)

12. L-Phenylalanine:tRNA(Ala) ligase (AMP-forming), EC 6.1.1.20
   ATP + L-Phenylalanine + H+ + tRNA(Phe) → PPi + AMP + L-Phenylalanyl-tRNA(Phe)  (cytosol)

13. L-Proline:tRNA(Pro) ligase (AMP-forming), EC 6.1.1.15
   ATP + H+ + L-Proline + tRNA(Pro) → PPi + AMP + L-Prolyl-tRNA(Pro)  (cytosol)

14. L-Serine:tRNA(Ser) ligase (AMP-forming), EC 6.1.1.11
   ATP + L-Serine + tRNA(Ser) → PPi + AMP + L-Seryl-tRNA(Ser)  (cytosol)

15. L-Threonine:tRNA(Thr) ligase (AMP-forming), EC 6.1.1.3
   ATP + L-Threonine + tRNA(Thr) → PPi + AMP + L-Threonyl-tRNA(Thr)  (cytosol)

16. L-Tryptophan -tRNA(Trp) ligase (AMP-forming), EC 6.1.1.2
   ATP + L-Tryptophan + H+ + tRNA(Trp) → PPi + AMP + L-Tryptophanyl-tRNA(Trp)  (cytosol)

17. L-Valine:tRNAVal ligase (AMP-forming), EC 6.1.1.9
   ATP + H+ + L-Valine + tRNA(Val) → PPi + AMP + L-Valyl-tRNA(Val)  (cytosol)

18. L-Aspartate:tRNA(Asp) ligase (AMP-forming), EC 6.1.1.12, 6.1.1.23
   ATP + L-Aspartate + H+ + tRNA(Asp) → PPi + AMP + L-Aspartyl-tRNA(Asp)  (cytosol)